A KEGG organism pathway
Organism: Xanthomonas cucurbitae (Prokaryotes > Bacteria > other Gammaproteobacteria > Xanthomonas)
Projected from a reference pathway through KEGG orthologs, so not all of it need apply to this organism.
Only part of this genome's gene assignments is listed here. (part 4 of 8)

Reaction sequence 47:
1) Chorismate <=> Prephenate (R01715, EC 5.4.99.5). Catalysed by chorismate mutase: EBN15_17285; chorismate mutase / prephenate dehydratase: pheA (EBN15_07005).
2) Prephenate <=> Phenylpyruvate. Prephenate <=> Phenylpyruvate + H2O + CO2 (R01373, EC 4.2.1.51). Catalysed by chorismate mutase / prephenate dehydratase: pheA.
3) Phenylpyruvate <=> L-Phenylalanine. L-Phenylalanine + 2-Oxoglutarate <=> Phenylpyruvate + L-Glutamate (R00694, EC 2.6.1.57, 2.6.1.9). Catalysed by histidinol-phosphate aminotransferase: EBN15_07815; aromatic-amino-acid transaminase: EBN15_00995.

Reaction sequence 48:
1) L-Glutamate <=> L-Glutamyl 5-phosphate. ATP + L-Glutamate <=> ADP + L-Glutamyl 5-phosphate (R00239, EC 2.7.2.11). Catalysed by glutamate 5-kinase: proB (EBN15_10595).
2) L-Glutamyl 5-phosphate <=> L-Glutamate 5-semialdehyde. L-Glutamate 5-semialdehyde + Orthophosphate + NADP+ <=> L-Glutamyl 5-phosphate + NADPH + H+ (R03313, EC 1.2.1.41). Catalysed by glutamate-5-semialdehyde dehydrogenase: EBN15_10600.
3) L-Glutamate 5-semialdehyde <=> (S)-1-Pyrroline-5-carboxylate. L-Glutamate 5-semialdehyde <=> (S)-1-Pyrroline-5-carboxylate + H2O (R03314). Non-enzymatic.
4) (S)-1-Pyrroline-5-carboxylate <=> L-Proline. L-Proline + NADP+ <=> (S)-1-Pyrroline-5-carboxylate + NADPH + H+ (R01251, EC 1.5.1.2). Catalysed by pyrroline-5-carboxylate reductase: EBN15_12605.

Reaction sequence 49:
1) alpha-D-Glucose <=> alpha-D-Glucose 6-phosphate. ATP + alpha-D-Glucose <=> ADP + alpha-D-Glucose 6-phosphate (R01786, EC 2.7.1.2). Catalysed by glucokinase: EBN15_11100, EBN15_13400.
2) alpha-D-Glucose 6-phosphate <=> D-Glucose 1-phosphate. D-Glucose 1-phosphate <=> alpha-D-Glucose 6-phosphate (R00959, EC 5.4.2.2). Catalysed by phosphomannomutase / phosphoglucomutase: EBN15_18370.
3) D-Glucose 1-phosphate <=> UDP-glucose. UTP + D-Glucose 1-phosphate <=> Diphosphate + UDP-glucose (R00289, EC 2.7.7.9). Catalysed by UTP--glucose-1-phosphate uridylyltransferase: galU (EBN15_10880).

Reaction sequence 50:
1) Choline <=> Betaine aldehyde. Choline + Acceptor <=> Betaine aldehyde + Reduced acceptor (R01025, EC 1.1.99.1). Catalysed by choline dehydrogenase: betA (EBN15_15805).
2) Betaine aldehyde <=> Betaine. Betaine aldehyde + NAD+ + H2O <=> Betaine + NADH + 2 H+ (R02565, EC 1.2.1.8). Catalysed by betaine-aldehyde dehydrogenase: EBN15_15800. Alternatively: Betaine aldehyde + NADP+ + H2O <=> Betaine + NADPH + 2 H+ (R02566, EC 1.2.1.8). Catalysed by betaine-aldehyde dehydrogenase: EBN15_15800.

Reaction sequence 51:
1) Phosphatidate <=> CDP-diacylglycerol. CTP + Phosphatidate <=> Diphosphate + CDP-diacylglycerol (R01799, EC 2.7.7.41). Catalysed by phosphatidate cytidylyltransferase: EBN15_05940, EBN15_16680.
2) CDP-diacylglycerol <=> Phosphatidylserine. CDP-diacylglycerol + L-Serine <=> CMP + Phosphatidylserine (R01800, EC 2.7.8.8). Catalysed by CDP-diacylglycerol---serine O-phosphatidyltransferase: pssA (EBN15_02545), EBN15_10975.
3) Phosphatidylserine <=> Phosphatidylethanolamine. Phosphatidylserine <=> Phosphatidylethanolamine + CO2 (R02055, EC 4.1.1.65). Catalysed by phosphatidylserine decarboxylase: psd (EBN15_08495).

Reaction sequence 52:
1) D-Fructose 6-phosphate <=> D-Mannose 6-phosphate. D-Mannose 6-phosphate <=> D-Fructose 6-phosphate (R00772, EC 5.3.1.8). Catalysed by mannose-1-phosphate guanylyltransferase / mannose-6-phosphate isomerase: EBN15_02470.
2) D-Mannose 6-phosphate <=> D-Mannose 1-phosphate (R01818, EC 5.4.2.8). Catalysed by phosphomannomutase / phosphoglucomutase: EBN15_18370.
3) D-Mannose 1-phosphate <=> GDP-mannose. GTP + D-Mannose 1-phosphate <=> Diphosphate + GDP-mannose (R00885, EC 2.7.7.13). Catalysed by mannose-1-phosphate guanylyltransferase / mannose-6-phosphate isomerase: EBN15_02470.

Reaction sequence 53:
1) GDP-mannose <=> GDP-4-dehydro-6-deoxy-D-mannose. GDP-mannose <=> GDP-4-dehydro-6-deoxy-D-mannose + H2O (R00888, EC 4.2.1.47). Catalysed by GDPmannose 4,6-dehydratase: gmd (EBN15_02410).
2) GDP-4-dehydro-6-deoxy-D-mannose <=> GDP-6-deoxy-D-talose. GDP-6-deoxy-D-talose + NAD+ <=> GDP-4-dehydro-6-deoxy-D-mannose + NADH + H+ (R03396, EC 1.1.1.135). Catalysed by GDP-6-deoxy-D-talose 4-dehydrogenase: EBN15_02415. Alternatively: GDP-6-deoxy-D-talose + NADP+ <=> GDP-4-dehydro-6-deoxy-D-mannose + NADPH + H+ (R03398, EC 1.1.1.135). Catalysed by GDP-6-deoxy-D-talose 4-dehydrogenase: EBN15_02415.

Reaction sequence 54:
1) L-Glutamate <=> gamma-L-Glutamyl-L-cysteine. ATP + L-Glutamate + L-Cysteine <=> ADP + Orthophosphate + gamma-L-Glutamyl-L-cysteine (R00894, EC 6.3.2.2). Catalysed by glutamate---cysteine ligase: EBN15_15765.
2) gamma-L-Glutamyl-L-cysteine <=> Glutathione. ATP + gamma-L-Glutamyl-L-cysteine + Glycine <=> ADP + Orthophosphate + Glutathione (R00497, EC 6.3.2.3). Catalysed by glutathione synthase: gshB (EBN15_13605).

Reaction sequence 55:
1) L-Proline <=> (S)-1-Pyrroline-5-carboxylate. L-Proline + Quinone <=> (S)-1-Pyrroline-5-carboxylate + Hydroquinone (R01253, EC 1.5.5.2). Catalysed by RHH-type transcriptional regulator, proline utilization regulon repressor / proline dehydrogenase / delta 1-pyrroline-5-carboxylate dehydrogenase: putA (EBN15_18240).
2) (S)-1-Pyrroline-5-carboxylate <=> L-Glutamate 5-semialdehyde. L-Glutamate 5-semialdehyde <=> (S)-1-Pyrroline-5-carboxylate + H2O (R03314). Non-enzymatic.
3) L-Glutamate 5-semialdehyde <=> L-Glutamate. L-Glutamate 5-semialdehyde + NADP+ + H2O <=> L-Glutamate + NADPH + H+ (R13148, EC 1.2.1.88). Catalysed by RHH-type transcriptional regulator, proline utilization regulon repressor / proline dehydrogenase / delta 1-pyrroline-5-carboxylate dehydrogenase: putA.

Reaction sequence 56:
1) UDP-glucose <=> UDP-glucuronate. UDP-glucose + H2O + 2 NAD+ <=> UDP-glucuronate + 2 NADH + 2 H+ (R00286, EC 1.1.1.22). Catalysed by UDPglucose 6-dehydrogenase: EBN15_06550.
2) UDP-glucuronate <=> UDP-D-galacturonate (R01385, EC 5.1.3.6). Catalysed by UDP-glucuronate 4-epimerase: EBN15_18350.

Reaction sequence 57 (genes listed for only part of it):
1) CO2 + D-Ribulose 1,5-bisphosphate <=> 3-Phospho-D-glycerate. Reaction R00024.
2) 3-Phospho-D-glycerate <=> 3-Phospho-D-glyceroyl phosphate. Reaction R01512 (EBN15_14800), as in step 3 of reaction sequence 21.
3) 3-Phospho-D-glyceroyl phosphate <=> D-Glyceraldehyde 3-phosphate. Reaction R01061 (gap), as in step 2 of reaction sequence 21.
4) D-Glyceraldehyde 3-phosphate <=> Glycerone phosphate. Reaction R01015 (EBN15_08605), as in step 1 of reaction sequence 21.
5) D-Glyceraldehyde 3-phosphate + Glycerone phosphate <=> D-Fructose 1,6-bisphosphate. D-Fructose 1,6-bisphosphate <=> Glycerone phosphate + D-Glyceraldehyde 3-phosphate (R01068, EC 4.1.2.13). Catalysed by fructose-bisphosphate aldolase, class I: EBN15_14785.
6) D-Fructose 1,6-bisphosphate <=> D-Fructose 6-phosphate. D-Fructose 1,6-bisphosphate + H2O <=> D-Fructose 6-phosphate + Orthophosphate (R00762, EC 3.1.3.11). Catalysed by fructose-1,6-bisphosphatase I: EBN15_00990.
7) D-Fructose 6-phosphate + D-Glyceraldehyde 3-phosphate <=> D-Erythrose 4-phosphate + D-Xylulose 5-phosphate. Reaction R01067 (tkt), as in step 1 of reaction sequence 31.
8) D-Erythrose 4-phosphate + Glycerone phosphate <=> Sedoheptulose 1,7-bisphosphate. Sedoheptulose 1,7-bisphosphate <=> Glycerone phosphate + D-Erythrose 4-phosphate (R01829, EC 4.1.2.13). Catalysed by fructose-bisphosphate aldolase, class I: EBN15_14785.
9) From the product of step 7: D-Erythrose 4-phosphate + D-Fructose 6-phosphate <=> Sedoheptulose 7-phosphate + D-Glyceraldehyde 3-phosphate. Reaction R08575 (EBN15_03465), as in step 2 of reaction sequence 31.
10) From the product of step 8: Sedoheptulose 1,7-bisphosphate <=> Sedoheptulose 7-phosphate. Reaction R01845.
11) Sedoheptulose 7-phosphate + D-Glyceraldehyde 3-phosphate <=> D-Ribose 5-phosphate + D-Xylulose 5-phosphate. Reaction R01641 (tkt), as in step 3 of reaction sequence 31.
12) D-Ribose 5-phosphate <=> D-Ribulose 5-phosphate. Reaction R01056 (rpiA, EBN15_19410), as in step 5 of reaction sequence 31.
13) From the product of step 11: D-Xylulose 5-phosphate <=> D-Ribulose 5-phosphate. Reaction R01529 (EBN15_02200), as in step 4 of reaction sequence 31.
14) D-Ribulose 5-phosphate <=> D-Ribulose 1,5-bisphosphate. Reaction R01523.

Reaction sequence 58 (genes listed for only part of it):
1) UDP-N-acetyl-alpha-D-glucosamine <=> UDP-3-O-(3-hydroxytetradecanoyl)-N-acetylglucosamine. (3R)-3-Hydroxytetradecanoyl-[acyl-carrier protein] + UDP-N-acetyl-alpha-D-glucosamine <=> Acyl-carrier protein + UDP-3-O-(3-hydroxytetradecanoyl)-N-acetylglucosamine (R04567, EC 2.3.1.129). Catalysed by UDP-N-acetylglucosamine acyltransferase: EBN15_05910.
2) UDP-3-O-(3-hydroxytetradecanoyl)-N-acetylglucosamine <=> UDP-3-O-(3-hydroxytetradecanoyl)-D-glucosamine. UDP-3-O-(3-hydroxytetradecanoyl)-N-acetylglucosamine + H2O <=> UDP-3-O-(3-hydroxytetradecanoyl)-D-glucosamine + Acetate (R04587, EC 3.5.1.108). Catalysed by UDP-3-O-[3-hydroxymyristoyl] N-acetylglucosamine deacetylase: EBN15_03005.
3) UDP-3-O-(3-hydroxytetradecanoyl)-D-glucosamine <=> UDP-2,3-bis(3-hydroxytetradecanoyl)glucosamine. UDP-3-O-(3-hydroxytetradecanoyl)-D-glucosamine + (3R)-3-Hydroxytetradecanoyl-[acyl-carrier protein] <=> UDP-2,3-bis(3-hydroxytetradecanoyl)glucosamine + Acyl-carrier protein (R04550, EC 2.3.1.191). Catalysed by UDP-3-O-[3-hydroxymyristoyl] glucosamine N-acyltransferase: lpxD (EBN15_05920).
4) UDP-2,3-bis(3-hydroxytetradecanoyl)glucosamine <=> Lipid X. UDP-2,3-bis(3-hydroxytetradecanoyl)glucosamine + H2O <=> UMP + Lipid X (R04549, EC 3.6.1.54). Catalysed by UDP-2,3-diacylglucosamine hydrolase: lpxH (EBN15_04085).
5) UDP-2,3-bis(3-hydroxytetradecanoyl)glucosamine + Lipid X <=> Lipid A disaccharide. UDP-2,3-bis(3-hydroxytetradecanoyl)glucosamine + Lipid X <=> UDP + Lipid A disaccharide (R04606, EC 2.4.1.182). Catalysed by lipid-A-disaccharide synthase: EBN15_05905.
6) Lipid A disaccharide <=> 2,3,2'3'-Tetrakis(3-hydroxytetradecanoyl)-D-glucosaminyl-1,6-beta-D-glucosamine 1,4'-bisphosphate. ATP + Lipid A disaccharide <=> ADP + 2,3,2'3'-Tetrakis(3-hydroxytetradecanoyl)-D-glucosaminyl-1,6-beta-D-glucosamine 1,4'-bisphosphate (R04657, EC 2.7.1.130). Catalysed by tetraacyldisaccharide 4'-kinase: EBN15_11190.
7) 2,3,2'3'-Tetrakis(3-hydroxytetradecanoyl)-D-glucosaminyl-1,6-beta-D-glucosamine 1,4'-bisphosphate <=> 3-Deoxy-D-manno-octulosonyl-lipid IV(A). 2,3,2'3'-Tetrakis(3-hydroxytetradecanoyl)-D-glucosaminyl-1,6-beta-D-glucosamine 1,4'-bisphosphate + CMP-3-deoxy-D-manno-octulosonate <=> 3-Deoxy-D-manno-octulosonyl-lipid IV(A) + CMP (R04658, EC 2.4.99.12). Catalysed by 3-deoxy-D-manno-octulosonic-acid transferase: EBN15_15495.
8) 3-Deoxy-D-manno-octulosonyl-lipid IV(A) <=> KDO2-lipid IVA. 3-Deoxy-D-manno-octulosonyl-lipid IV(A) + CMP-3-deoxy-D-manno-octulosonate <=> KDO2-lipid IVA + CMP (R05074, EC 2.4.99.13). Catalysed by 3-deoxy-D-manno-octulosonic-acid transferase: EBN15_15495.
9) KDO2-lipid IVA <=> Lauroyl-KDO2-lipid IV(A). Dodecanoyl-[acyl-carrier protein] + KDO2-lipid IVA <=> Lauroyl-KDO2-lipid IV(A) + Acyl-carrier protein (R05146, EC 2.3.1.241). Catalysed by Kdo2-lipid IVA lauroyltransferase/acyltransferase: EBN15_15500, EBN15_17830.
10) Lauroyl-KDO2-lipid IV(A) <=> KDO2-lipid A. Reaction R05075.

Reaction sequence 59 (genes listed for only part of it):
1) L-Aspartate <=> 4-Phospho-L-aspartate. Reaction R00480 (EBN15_07765, EBN15_12530), as in step 1 of reaction sequence 8.
2) 4-Phospho-L-aspartate <=> L-Aspartate 4-semialdehyde. Reaction R02291 (EBN15_08520), as in step 2 of reaction sequence 8.
3) L-Aspartate 4-semialdehyde <=> L-Homoserine. Reaction R01773 (EBN15_13225, EBN15_07765), as in step 3 of reaction sequence 22. Alternatively: Reaction R01775 (EBN15_13225, EBN15_07765), as in step 3 of reaction sequence 22.
4) L-Homoserine <=> O-Succinyl-L-homoserine. Succinyl-CoA + L-Homoserine <=> CoA + O-Succinyl-L-homoserine (R01777, EC 2.3.1.46). Catalysed by homoserine O-acetyltransferase/O-succinyltransferase: EBN15_10650, EBN15_13235.
5) O-Succinyl-L-homoserine <=> L-Cystathionine. O-Succinyl-L-homoserine + L-Cysteine <=> L-Cystathionine + Succinate (R03260, EC 2.5.1.48). Catalysed by cystathionine gamma-synthase: EBN15_13230.
6) From the product of step 3: L-Homoserine <=> O-Phospho-L-homoserine. Reaction R01771 (EBN15_07770), as in step 4 of reaction sequence 22.
7) O-Phospho-L-homoserine <=> L-Cystathionine. Reaction R13363.
8) L-Cystathionine <=> L-Homocysteine. Reaction R01286.
9) L-Homocysteine <=> L-Methionine. 5-Methyltetrahydrofolate + L-Homocysteine <=> Tetrahydrofolate + L-Methionine (R00946, EC 2.1.1.13). Catalysed by 5-methyltetrahydrofolate--homocysteine methyltransferase: EBN15_06605. Alternatively: 5-Methyltetrahydropteroyltri-L-glutamate + L-Homocysteine <=> Tetrahydropteroyltri-L-glutamate + L-Methionine (R04405, EC 2.1.1.14). Catalysed by 5-methyltetrahydropteroyltriglutamate--homocysteine methyltransferase: EBN15_01630.

Reaction sequence 60 (genes listed for only part of it):
1) Acetyl-CoA <=> Pyruvate. Reaction R01196 or R10866.
2) Pyruvate <=> Phosphoenolpyruvate. ATP + Pyruvate + H2O <=> AMP + Phosphoenolpyruvate + Orthophosphate (R00199, EC 2.7.9.2). Catalysed by pyruvate, water dikinase: EBN15_10950.
3) Phosphoenolpyruvate <=> Oxaloacetate. Orthophosphate + Oxaloacetate <=> H2O + Phosphoenolpyruvate + CO2 (R00345, EC 4.1.1.31). Catalysed by phosphoenolpyruvate carboxylase: EBN15_03090.
4) Oxaloacetate <=> (S)-Malate. Reaction R00342 (EBN15_03950), as in step 10 of reaction sequence 3.
5) (S)-Malate <=> Fumarate. Reaction R01082 (EBN15_06155, EBN15_06500), as in step 9 of reaction sequence 3.
6) Fumarate <=> Succinate. Reaction R02164 (EBN15_11135, EBN15_11140, sdhC, sdhD), as in step 8 of reaction sequence 3.
7) Succinate <=> Succinyl-CoA. Reaction R00405 (sucD, EBN15_14180), as in step 7 of reaction sequence 3.
8) Succinyl-CoA <=> 2-Oxoglutarate. Reaction R01197.
9) 2-Oxoglutarate <=> Isocitrate. Reaction R00267 (EBN15_17080), as in step 3 of reaction sequence 3.
10) Isocitrate <=> cis-Aconitate. Reaction R01900 (acnB, acnA), as in step 2 of reaction sequence 3.
11) cis-Aconitate <=> Citrate. Reaction R01325 (acnB, acnA), as in step 2 of reaction sequence 3.
12) Citrate <=> (3S)-Citryl-CoA. Reaction R01322.
13) (3S)-Citryl-CoA <=> Oxaloacetate + Acetyl-CoA. Reaction R00354.

Reaction sequence 61 (genes listed for only part of it):
1) Malonyl-[acyl-carrier protein] <=> Malonyl-[acp] methyl ester. S-Adenosyl-L-methionine + Malonyl-[acyl-carrier protein] <=> S-Adenosyl-L-homocysteine + Malonyl-[acp] methyl ester (R09543, EC 2.1.1.197). Catalysed by malonyl-CoA O-methyltransferase: bioC (EBN15_01905), EBN15_07260.
2) Malonyl-[acp] methyl ester <=> 3-Ketoglutaryl-[acp] methyl ester. Malonyl-[acp] methyl ester + Malonyl-[acyl-carrier protein] <=> 3-Ketoglutaryl-[acp] methyl ester + CO2 + Acyl-carrier protein (R10115, EC 2.3.1.179, 2.3.1.41). Catalysed by 3-oxoacyl-[acyl-carrier-protein] synthase I: EBN15_01305, EBN15_02280; 3-oxoacyl-[acyl-carrier-protein] synthase II: fabF.
3) 3-Ketoglutaryl-[acp] methyl ester <=> 3-Hydroxyglutaryl-[acp] methyl ester. 3-Ketoglutaryl-[acp] methyl ester + NADPH + H+ <=> 3-Hydroxyglutaryl-[acp] methyl ester + NADP+ (R10116, EC 1.1.1.100). Catalysed by 3-oxoacyl-[acyl-carrier protein] reductase: fabG.
4) 3-Hydroxyglutaryl-[acp] methyl ester <=> Enoylglutaryl-[acp] methyl ester. 3-Hydroxyglutaryl-[acp] methyl ester <=> Enoylglutaryl-[acp] methyl ester + H2O (R10117, EC 4.2.1.59). Catalysed by 3-hydroxyacyl-[acyl-carrier-protein] dehydratase: fabZ.
5) Enoylglutaryl-[acp] methyl ester <=> Glutaryl-[acp] methyl ester. Reaction R10118.
6) Glutaryl-[acp] methyl ester <=> 3-Ketopimeloyl-[acp] methyl ester. Glutaryl-[acp] methyl ester + Malonyl-[acyl-carrier protein] <=> 3-Ketopimeloyl-[acp] methyl ester + CO2 + Acyl-carrier protein (R10119, EC 2.3.1.179, 2.3.1.41). Catalysed by 3-oxoacyl-[acyl-carrier-protein] synthase I: EBN15_01305, EBN15_02280; 3-oxoacyl-[acyl-carrier-protein] synthase II: fabF.
7) 3-Ketopimeloyl-[acp] methyl ester <=> 3-Hydroxypimeloyl-[acp] methyl ester. 3-Ketopimeloyl-[acp] methyl ester + NADPH + H+ <=> 3-Hydroxypimeloyl-[acp] methyl ester + NADP+ (R10120, EC 1.1.1.100). Catalysed by 3-oxoacyl-[acyl-carrier protein] reductase: fabG.
8) 3-Hydroxypimeloyl-[acp] methyl ester <=> Enoylpimeloyl-[acp] methyl ester. 3-Hydroxypimeloyl-[acp] methyl ester <=> Enoylpimeloyl-[acp] methyl ester + H2O (R10121, EC 4.2.1.59). Catalysed by 3-hydroxyacyl-[acyl-carrier-protein] dehydratase: fabZ.
9) Enoylpimeloyl-[acp] methyl ester <=> Pimeloyl-[acyl-carrier protein] methyl ester. Reaction R10122.
10) Pimeloyl-[acyl-carrier protein] methyl ester <=> Pimeloyl-[acyl-carrier protein]. Pimeloyl-[acyl-carrier protein] methyl ester + H2O <=> Pimeloyl-[acyl-carrier protein] + Methanol (R09725, EC 3.1.1.85). Catalysed by pimeloyl-[acyl-carrier protein] methyl ester esterase: bioH (EBN15_01910).

Reaction sequence 62 (genes listed for only part of it):
1) Chorismate <=> 4-Hydroxybenzoate. 4-Hydroxybenzoate + Pyruvate <=> Chorismate (R01302, EC 4.1.3.40). Catalysed by chorismate lyase / 3-hydroxybenzoate synthase: EBN15_01230.
2) 4-Hydroxybenzoate + all-trans-Polyprenyl diphosphate <=> 4-Hydroxy-3-polyprenylbenzoate. all-trans-Polyprenyl diphosphate + 4-Hydroxybenzoate <=> 4-Hydroxy-3-polyprenylbenzoate + Diphosphate (R05000, EC 2.5.1.39). Catalysed by 4-hydroxybenzoate polyprenyltransferase: EBN15_01935.
3) 4-Hydroxy-3-polyprenylbenzoate <=> 2-Polyprenylphenol. Reaction R04985.
4) 2-Polyprenylphenol <=> 2-Polyprenyl-6-hydroxyphenol. Reaction R08768.
5) 2-Polyprenyl-6-hydroxyphenol <=> 2-Polyprenyl-6-methoxyphenol. 2-Polyprenyl-6-hydroxyphenol + S-Adenosyl-L-methionine <=> 2-Polyprenyl-6-methoxyphenol + S-Adenosyl-L-homocysteine (R08769, EC 2.1.1.222). Catalysed by 2-polyprenyl-6-hydroxyphenyl methylase / 3-demethylubiquinone-9 3-methyltransferase: ubiG (EBN15_10485).
6) 2-Polyprenyl-6-methoxyphenol <=> 2-Methoxy-6-all-trans-polyprenyl-1,4-benzoquinol. 2-Polyprenyl-6-methoxyphenol + Oxygen <=> 2-Methoxy-6-all-trans-polyprenyl-1,4-benzoquinol + H2O (R12658, EC 1.14.13.-). Catalysed by 2-octaprenyl-6-methoxyphenol hydroxylase: EBN15_03355.
7) 2-Methoxy-6-all-trans-polyprenyl-1,4-benzoquinol <=> 5-Methoxy-2-methyl-3-(all-trans-polyprenyl)benzene-1,4-diol. S-Adenosyl-L-methionine + 2-Methoxy-6-all-trans-polyprenyl-1,4-benzoquinol <=> S-Adenosyl-L-homocysteine + 5-Methoxy-2-methyl-3-(all-trans-polyprenyl)benzene-1,4-diol (R09737, EC 2.1.1.201). Catalysed by demethylmenaquinone methyltransferase / 2-methoxy-6-polyprenyl-1,4-benzoquinol methylase: ubiE (EBN15_16200).
8) 5-Methoxy-2-methyl-3-(all-trans-polyprenyl)benzene-1,4-diol <=> 3-Demethylubiquinol. 5-Methoxy-2-methyl-3-(all-trans-polyprenyl)benzene-1,4-diol + Reduced acceptor + Oxygen <=> 3-Demethylubiquinol + Acceptor + H2O (R12067, EC 1.14.99.60). Catalysed by 3-demethoxyubiquinol 3-hydroxylase: EBN15_03360; 3-demethoxyubiquinol 3-hydroxylase: coq7 (EBN15_16830).
9) 3-Demethylubiquinol <=> Ubiquinol. S-Adenosyl-L-methionine + 3-Demethylubiquinol <=> S-Adenosyl-L-homocysteine + Ubiquinol (R12657, EC 2.1.1.64). Catalysed by 2-polyprenyl-6-hydroxyphenyl methylase / 3-demethylubiquinone-9 3-methyltransferase: ubiG.

Reaction sequence 63 (genes listed for only part of it):
1) L-Tryptophan <=> L-Formylkynurenine. L-Tryptophan + Oxygen <=> L-Formylkynurenine (R00678, EC 1.13.11.11). Catalysed by tryptophan 2,3-dioxygenase: EBN15_02105.
2) L-Formylkynurenine <=> L-Kynurenine. Reaction R01959.
3) L-Kynurenine <=> 3-Hydroxy-L-kynurenine. L-Kynurenine + Oxygen + NADPH + H+ <=> 3-Hydroxy-L-kynurenine + NADP+ + H2O (R01960, EC 1.14.13.9). Catalysed by kynurenine 3-monooxygenase: EBN15_06800.
4) 3-Hydroxy-L-kynurenine <=> 3-Hydroxyanthranilate. 3-Hydroxy-L-kynurenine + H2O <=> 3-Hydroxyanthranilate + L-Alanine (R02668, EC 3.7.1.3). Catalysed by kynureninase: kynU (EBN15_06805).
5) 3-Hydroxyanthranilate <=> 2-Amino-3-carboxymuconate semialdehyde. 3-Hydroxyanthranilate + Oxygen <=> 2-Amino-3-carboxymuconate semialdehyde (R02665, EC 1.13.11.6). Catalysed by 3-hydroxyanthranilate 3,4-dioxygenase: EBN15_06815.
6) 2-Amino-3-carboxymuconate semialdehyde <=> Quinolinate. Quinolinate + H2O <=> 2-Amino-3-carboxymuconate semialdehyde (R04293). Non-enzymatic.
7) Quinolinate <=> Nicotinate D-ribonucleotide. Nicotinate D-ribonucleotide + Diphosphate + CO2 <=> Quinolinate + 5-Phospho-alpha-D-ribose 1-diphosphate (R03348, EC 2.4.2.19). Catalysed by nicotinate-nucleotide pyrophosphorylase (carboxylating): nadC (EBN15_08735).
8) Nicotinate D-ribonucleotide <=> Deamino-NAD+. ATP + Nicotinate D-ribonucleotide <=> Diphosphate + Deamino-NAD+ (R03005, EC 2.7.7.18). Catalysed by nicotinate-nucleotide adenylyltransferase: EBN15_11940.
9) Deamino-NAD+ <=> NAD+. ATP + Deamino-NAD+ + L-Glutamine + H2O <=> AMP + Diphosphate + NAD+ + L-Glutamate (R00257, EC 6.3.5.1). Catalysed by NAD+ synthase (glutamine-hydrolysing): EBN15_14165.

Reaction sequence 64 (genes listed for only part of it):
1) D-Glyceraldehyde 3-phosphate + Pyruvate <=> 1-Deoxy-D-xylulose 5-phosphate. Pyruvate + D-Glyceraldehyde 3-phosphate <=> 1-Deoxy-D-xylulose 5-phosphate + CO2 (R05636, EC 2.2.1.7). Catalysed by 1-deoxy-D-xylulose-5-phosphate synthase: EBN15_09505.
2) 1-Deoxy-D-xylulose 5-phosphate <=> 2-C-Methyl-D-erythritol 4-phosphate. 2-C-Methyl-D-erythritol 4-phosphate + NADP+ <=> 1-Deoxy-D-xylulose 5-phosphate + NADPH + H+ (R05688, EC 1.1.1.267). Catalysed by 1-deoxy-D-xylulose-5-phosphate reductoisomerase: EBN15_05935.
3) 2-C-Methyl-D-erythritol 4-phosphate <=> 4-(Cytidine 5'-diphospho)-2-C-methyl-D-erythritol. 2-C-Methyl-D-erythritol 4-phosphate + CTP <=> 4-(Cytidine 5'-diphospho)-2-C-methyl-D-erythritol + Diphosphate (R05633, EC 2.7.7.60). Catalysed by 2-C-methyl-D-erythritol 4-phosphate cytidylyltransferase: EBN15_07375.
4) 4-(Cytidine 5'-diphospho)-2-C-methyl-D-erythritol <=> 2-Phospho-4-(cytidine 5'-diphospho)-2-C-methyl-D-erythritol. 4-(Cytidine 5'-diphospho)-2-C-methyl-D-erythritol + ATP <=> 2-Phospho-4-(cytidine 5'-diphospho)-2-C-methyl-D-erythritol + ADP (R05634, EC 2.7.1.148). Catalysed by 4-diphosphocytidyl-2-C-methyl-D-erythritol kinase: EBN15_03660.
5) 2-Phospho-4-(cytidine 5'-diphospho)-2-C-methyl-D-erythritol <=> 2-C-Methyl-D-erythritol 2,4-cyclodiphosphate. 2-Phospho-4-(cytidine 5'-diphospho)-2-C-methyl-D-erythritol <=> 2-C-Methyl-D-erythritol 2,4-cyclodiphosphate + CMP (R05637, EC 4.6.1.12). Catalysed by 2-C-methyl-D-erythritol 2,4-cyclodiphosphate synthase: EBN15_07380.
6) 2-C-Methyl-D-erythritol 2,4-cyclodiphosphate <=> 1-Hydroxy-2-methyl-2-butenyl 4-diphosphate. Reaction R08689 or R10859.
7) 1-Hydroxy-2-methyl-2-butenyl 4-diphosphate <=> Isopentenyl diphosphate. 1-Hydroxy-2-methyl-2-butenyl 4-diphosphate + 2 Reduced ferredoxin + 2 H+ <=> Isopentenyl diphosphate + 2 Oxidized ferredoxin + H2O (R05884, EC 1.17.7.4). Catalysed by 4-hydroxy-3-methylbut-2-en-1-yl diphosphate reductase: EBN15_05075.
8) Isopentenyl diphosphate <=> Dimethylallyl diphosphate. Reaction R01123.

Reaction sequence 65 (genes listed for only part of it):
1) Sulfur-carrier protein <=> Adenylyl-[sulfur-carrier protein]. Reaction R07459.
2) Adenylyl-[sulfur-carrier protein] <=> Thiocarboxy-[sulfur-carrier protein]. Reaction R07461.
3) New starting compound: L-Tyrosine <=> Iminoglycine. Reaction R10246.
4) 1-Deoxy-D-xylulose 5-phosphate + Iminoglycine + Thiocarboxy-[sulfur-carrier protein] <=> 2-[(2R,5Z)-2-Carboxy-4-methylthiazol-5(2H)-ylidene]ethyl phosphate. 1-Deoxy-D-xylulose 5-phosphate + Iminoglycine + Thiocarboxy-[sulfur-carrier protein] <=> 2-[(2R,5Z)-2-Carboxy-4-methylthiazol-5(2H)-ylidene]ethyl phosphate + Sulfur-carrier protein + 2 H2O (R10247, EC 2.8.1.10). Catalysed by thiazole synthase: EBN15_14610.
5) 2-[(2R,5Z)-2-Carboxy-4-methylthiazol-5(2H)-ylidene]ethyl phosphate <=> 2-(2-Carboxy-4-methylthiazol-5-yl)ethyl phosphate. Reaction R09977.
6) New starting compound: Aminoimidazole ribotide <=> 4-Amino-2-methyl-5-(phosphooxymethyl)pyrimidine. Aminoimidazole ribotide + S-Adenosyl-L-methionine <=> 4-Amino-2-methyl-5-(phosphooxymethyl)pyrimidine + 5'-Deoxyadenosine + L-Methionine + Formate + CO (R03472, EC 4.1.99.17). Catalysed by phosphomethylpyrimidine synthase: thiC (EBN15_15410).
7) 4-Amino-2-methyl-5-(phosphooxymethyl)pyrimidine <=> 4-Amino-5-hydroxymethyl-2-methylpyrimidine diphosphate. ATP + 4-Amino-2-methyl-5-(phosphooxymethyl)pyrimidine <=> ADP + 4-Amino-5-hydroxymethyl-2-methylpyrimidine diphosphate (R04509, EC 2.7.4.7). Catalysed by hydroxymethylpyrimidine/phosphomethylpyrimidine kinase: thiD (EBN15_07540).
8) 4-Amino-5-hydroxymethyl-2-methylpyrimidine diphosphate + 2-(2-Carboxy-4-methylthiazol-5-yl)ethyl phosphate <=> Thiamin monophosphate. 4-Amino-5-hydroxymethyl-2-methylpyrimidine diphosphate + 2-(2-Carboxy-4-methylthiazol-5-yl)ethyl phosphate <=> Thiamin monophosphate + Diphosphate + CO2 (R10712, EC 2.5.1.3). Catalysed by thiamine-phosphate pyrophosphorylase: EBN15_15260.
9) Thiamin monophosphate <=> Thiamin diphosphate. ATP + Thiamin monophosphate <=> ADP + Thiamin diphosphate (R00617, EC 2.7.4.16). Catalysed by thiamine-monophosphate kinase: thiL (EBN15_02845).

Reaction sequence 66 (genes listed for only part of it):
1) D-Erythrose 4-phosphate <=> 4-Phospho-D-erythronate. Reaction R01825.
2) 4-Phospho-D-erythronate <=> 2-Oxo-3-hydroxy-4-phosphobutanoate. Reaction R04210.
3) 2-Oxo-3-hydroxy-4-phosphobutanoate <=> O-Phospho-4-hydroxy-L-threonine. O-Phospho-4-hydroxy-L-threonine + 2-Oxoglutarate <=> 2-Oxo-3-hydroxy-4-phosphobutanoate + L-Glutamate (R05085, EC 2.6.1.52). Catalysed by phosphoserine aminotransferase: serC (EBN15_07000).
4) O-Phospho-4-hydroxy-L-threonine <=> 2-Amino-3-oxo-4-phosphonooxybutyrate. O-Phospho-4-hydroxy-L-threonine + NAD+ <=> 2-Amino-3-oxo-4-phosphonooxybutyrate + NADH + H+ (R05681, EC 1.1.1.262). Catalysed by 4-hydroxythreonine-4-phosphate dehydrogenase: pdxA (EBN15_03325).
5) 2-Amino-3-oxo-4-phosphonooxybutyrate <=> 3-Amino-2-oxopropyl phosphate. 2-Amino-3-oxo-4-phosphonooxybutyrate <=> 3-Amino-2-oxopropyl phosphate + CO2 (R07406, EC 1.1.1.262). Catalysed by 4-hydroxythreonine-4-phosphate dehydrogenase: pdxA.
6) 3-Amino-2-oxopropyl phosphate <=> Pyridoxine phosphate. 3-Amino-2-oxopropyl phosphate + 1-Deoxy-D-xylulose 5-phosphate <=> Pyridoxine phosphate + Orthophosphate + 2 H2O (R05838, EC 2.6.99.2). Catalysed by pyridoxine 5-phosphate synthase: EBN15_00065.
7) Pyridoxine phosphate <=> Pyridoxal phosphate. Pyridoxine phosphate + Oxygen <=> Hydrogen peroxide + Pyridoxal phosphate (R00278, EC 1.4.3.5). Catalysed by pyridoxamine 5'-phosphate oxidase: pdxH (EBN15_13065).

Reaction sequence 67 (genes listed for only part of it):
1) D-Glucose 1-phosphate <=> ADP-glucose. Reaction R00948.
2) ADP-glucose <=> Amylose. ADP-glucose + Amylose <=> ADP + Amylose (R02421, EC 2.4.1.21). Catalysed by starch synthase: glgA (EBN15_02005).

Name of this pathway: Metabolic pathways - Xanthomonas cucurbitae
KEGG pathway xcz01100
